Cardiolipin Biosynthesis CL(15:0/a-15:0/18:2(9Z,11Z)/a-25:0) (SMP0300409, PW306052)

Organism: Mus musculus
Category: Metabolite Pathway / Metabolic
Propagated by homology from PW224079

Description:
Cardiolipin (CL) is an important component of the inner mitochondrial membrane where it constitutes about 20% of the total lipid composition. It is essential for the optimal function of numerous enzymes that are involved in mitochondrial energy metabolism (Wikipedia). Cardiolipin biosynthesis occurs mainly in the mitochondria, but there also exists an alternative synthesis route for CDP-diacylglycerol that takes place in the endoplasmic reticulum. This second route may supplement this pathway. All membrane-localized enzymes are coloured dark green in the image. First, dihydroxyacetone phosphate (or glycerone phosphate) from glycolysis is used by the cytosolic enzyme glycerol-3-phosphate dehydrogenase [NAD(+)] to synthesize sn-glycerol 3-phosphate. Second, the mitochondrial outer membrane enzyme glycerol-3-phosphate acyltransferase esterifies an acyl-group to the sn-1 position of sn-glycerol 3-phosphate to form 1-acyl-sn-glycerol 3-phosphate (lysophosphatidic acid or LPA). Third, the enzyme 1-acyl-sn-glycerol-3-phosphate acyltransferase converts LPA into phosphatidic acid (PA or 1,2-diacyl-sn-glycerol 3-phosphate) by esterifying an acyl-group to the sn-2 position of the glycerol backbone. PA is then transferred to the inner mitochondrial membrane to continue cardiolipin synthesis. Fourth, magnesium-dependent phosphatidate cytidylyltransferase catalyzes the conversion of PA into CDP-diacylglycerol. Fifth, CDP-diacylglycerol--glycerol-3-phosphate 3-phosphatidyltransferase synthesizes phosphatidylglycerophosphate (PGP). Sixth, phosphatidylglycerophosphatase and protein-tyrosine phosphatase dephosphorylates PGP to form phosphatidylglycerol (PG). Last, cardiolipin synthase catalyzes the synthesis of cardiolipin by transferring a phosphatidyl group from a second CDP-diacylglycerol to PG. It requires a divalent metal cation cofactor.

Proteins:
Glycerol-3-phosphate dehydrogenase [NAD(+)], cytoplasmic (Gpd1, P13707); Glycerol-3-phosphate dehydrogenase [NAD(+)], cytoplasmic (Gpd1, Q5DTS5); 1-Acyl-sn-glycerol-3-phosphate acyltransferase epsilon (Agpat5, Q9D1E8); 1-acyl-sn-glycerol-3-phosphate acyltransferase epsilon (Agpat5, Q8CGN6); Phosphatidate cytidylyltransferase 2 (Cds2, Q99L43); Phosphatidate cytidylyltransferase 2 (Cds2, Q6NSU1); CDP-diacylglycerol--glycerol-3-phosphate 3-phosphatidyltransferase, mitochondrial (Pgs1, Q8BHF7); CDP-diacylglycerol--glycerol-3-phosphate 3-phosphatidyltransferase, mitochondrial (Pgs1, Q8R4R7); Phosphatidylglycerophosphatase and protein-tyrosine phosphatase 1 (Ptpmt1, Q66GT5); Phosphatidylglycerophosphatase and protein-tyrosine phosphatase 1 (Ptpmt1, Q9D622); Glycerol-3-phosphate acyltransferase; Cardiolipin synthase

Genes in the diagram:
Gpam, Crls1

Metabolites:
CDP-DG(15:0/15:0); Coenzyme A; Cytidine monophosphate; Cytidine triphosphate; Dihydroxyacetone phosphate; Glycerol 3-phosphate; Hydrogen Ion; LysoPA(15:0/0:0); NAD; NADH; Oleoyl-CoA; PA(15:0/15:0); PG(16:0/16:0); PGP(15:0/15:0); Phosphate; Pyrophosphate; Tetradecanoyl-CoA ; Water

Reactions among these elements:
1. Dihydroxyacetone phosphate + NADH => Glycerol 3-phosphate + NAD; catalysed by Glycerol-3-phosphate dehydrogenase [NAD(+)], cytoplasmic (Gpd1)
2. CDP-DG(15:0/15:0) + Glycerol 3-phosphate => PGP(15:0/15:0) + Cytidine monophosphate; catalysed by CDP-diacylglycerol--glycerol-3-phosphate 3-phosphatidyltransferase, mitochondrial

References:
PMID 3027100, PMID 3755721, PMID 3015943, PMID 1721057, PMID 16682971, PMID 16141072